enterobacterial common antigen biosynthesis in an organism or community that the file does not name
Subsystem of metacyc_16_0_correct_with_REVERSE (sthiele/pyasp), a genome-scale metabolic model of an organism or community that the file does not name. It holds 7 reactions.
The model file names no subsystems; reactions are grouped by the subsystem or pathway that their identifiers have in BiGG, VMH, KEGG or MetaCyc, so a group may be only a fragment of its pathway.

1. dTDP-4-amino-4,6-dideoxy-D-galactose:2-oxoglutarate aminotransferase
   dTDP-4-dehydro-6-deoxy-alpha-D-glucose: C16H22N2O15P2 + L-glutamate: C5H8NO4 ⇌ dTDP-D-fucosamine: C16H26N3O14P2 + 2-oxoglutarate: C5H4O5  (CCO-CYTOSOL)

2. dTDP-4-amino-4,6-dideoxy-D-glucose acetyltransferase
   dTDP-D-fucosamine: C16H26N3O14P2 + acetyl-CoA: C23H34N7O17P3S → H+: H + dTDP-4-acetamido-4,6-dideoxy-D-galactose: C18H27N3O15P2 + coenzyme A: C21H32N7O16P3S  (CCO-CYTOSOL)

3. UDPMANNACADEHYDROG-RXN
   UDP-N-acetyl-D-mannosamine: C17H25N3O17P2 + 2 NAD+: C21H26N7O14P2 + H2O: H2O ⇌ UDP-N-acetyl-beta-D-mannosaminouronate: C17H22N3O18P2 + 2 NADH: C21H27N7O14P2 + 3 H+: H  (CCO-CYTOSOL)

4. ManNAcA transferase
   N-acetyl-alpha-D-glucosaminyl-diphospho-ditrans,octacis-undecaprenol: C63H103NO12P2 + UDP-N-acetyl-beta-D-mannosaminouronate: C17H22N3O18P2 ⇌ H+: H + N-acetyl-beta-D-mannosaminouronyl-(1-4)-N-acetyl-alpha-D-glucosaminyl-diphospho-ditrans,octacis-undecaprenol: C71H113N2O18P2 + UDP: C9H11N2O12P2  (CCO-CYTOSOL)

5. dTDP-N-4-acetamido-4,6-dideoxy-D-galactose transferase
   N-acetyl-beta-D-mannosaminouronyl-(1-4)-N-acetyl-alpha-D-glucosaminyl-diphospho-ditrans,octacis-undecaprenol: C71H113N2O18P2 + dTDP-4-acetamido-4,6-dideoxy-D-galactose: C18H27N3O15P2 → H+: H + undecaprenyl N-acetyl-glucosaminyl-N-acetyl-mannosaminuronate-4-acetamido-4,6-dideoxy-D-galactose pyrophosphate: C79H126N3O22P2 + dTDP: C10H13N2O11P2  (CCO-CYTOSOL)

6. UDP-N-acetylglucosamine:undecaprenylphosphate N-acetylglucosamine -1-phosphate transferase
   UDP-alpha-N-acetyl-D-glucosamine: C17H25N3O17P2 + ditrans,octacis-undecaprenyl phosphate: C55H89O4P ⇌ N-acetyl-alpha-D-glucosaminyl-diphospho-ditrans,octacis-undecaprenol: C63H103NO12P2 + uridine-5+-phosphate: C9H11N2O9P  (CCO-CYTOSOL)

7. UDP-N-acetyl-D-glucosamine 2-epimerase
   UDP-alpha-N-acetyl-D-glucosamine: C17H25N3O17P2 ⇌ UDP-N-acetyl-D-mannosamine: C17H25N3O17P2  (CCO-CYTOSOL)